One subsystem of AGORA2 Staphylococcus aureus M1216, a genome-scale metabolic model of Staphylococcus aureus M1216, version 2.01: 3 reactions and 4 genes.

- H2O + O-Phospho-4-hydroxy-L-threonine -> 4-Hydroxy-L-threonine + phosphate in the cytosol. 4-Hydroxy-L-threonine synthase (EC 4.2.3.1), encoded by U79_RS07765. MetaNetX MNXR239.
- 4-Phospho-D-erythronate + NAD+ <-> H+ + NADH + 2-Oxo-3-hydroxy-4-phosphobutanoate in the cytosol. Erythronate 4-phosphate (4per) dehydrogenase (EC 1.1.1.290), encoded by 1158477.3.1161_4.peg. MetaNetX MNXR4160.
- Glyceraldehyde 3-phosphate + L-glutamine + D-ribulose 5-phosphate(2-) -> L-glutamate + 3 H2O + H+ + phosphate + Pyridoxal 5-phosphate in the cytosol. Pyridoxine biosynthesis glutamine amidotransferase (EC 2.4.2.-), encoded by U79_RS04080 or U79_RS04075. MetaNetX MNXR79873.

Subsystem: Vitamin B6 metabolism